Lactobacillus rhamnosus LR231 (Tjmoutinho/Lactobacillus): Histidine metabolism
Organism: Lacticaseibacillus rhamnosus
14 reactions and 14 genes.
The model file names no subsystems; reactions are grouped by the subsystem or pathway that their identifiers have in BiGG, VMH, KEGG or MetaCyc, so a group may be only a fragment of its pathway.

1. 5-Amino-2-oxopentanoate:2-oxoglutarate aminotransferase (rxn02320_c), EC 2.6.1.9
   2-Oxoglutarate + L-histidinol-phosphate <=> L-Glutamate + imidazole acetol-phosphate  (cytosol)
   Genes: 1408205_._4_._peg_._1245 or 1408205_._4_._peg_._1257

2. N-Formimino-L-glutamate formiminohydrolase (rxn01639_c), EC 3.5.3.8
   L-Glutamate + Formamide => H2O + N-Formimino-L-glutamate  (cytosol)
   Genes: 1408205_._4_._peg_._1573

3. 5-Formiminotetrahydrofolate:L-glutamate N-formiminotransferase (rxn01641_c), EC 2.1.2.5
   L-Glutamate + 5-Formiminotetrahydrofolate <=> Tetrahydrofolate + N-Formimino-L-glutamate  (cytosol)
   Genes: 1408205_._4_._peg_._1444

4. 1-(5-phospho-D-ribosyl)-ATP:diphosphate phospho-alpha-D-ribosyl-transferase (rxn00789_c), EC 2.4.2.17
   ATP + PRPP => PPi + H+ + Phosphoribosyl-ATP  (cytosol)
   Genes: 1408205_._4_._peg_._1256

5. Phosphoribosyl-ATP pyrophosphohydrolase (rxn02834_c), EC 3.6.1.31
   H2O + Phosphoribosyl-ATP => PPi + 2 H+ + Phosphoribosyl-AMP  (cytosol)
   Genes: (1408205_._4_._peg_._1246 or 1408205_._4_._peg_._1247) and 1408205_._4_._peg_._1247

6. 1-(5-phospho-D-ribosyl)-AMP 1,6-hydrolase (rxn02835_c), EC 3.5.4.19
   H2O + Phosphoribosyl-AMP <=> phosphoribosylformiminoaicar-phosphate  (cytosol)
   Genes: (1408205_._4_._peg_._1246 or 1408205_._4_._peg_._1247) and 1408205_._4_._peg_._1247

7. N-(5'-Phospho-D-ribosylformimino)-5-amino-1- (5''-phospho-D-ribosyl)-4-imidazolecarboxamide ketol-isomerase (rxn03175_c), EC 5.3.1.16
   H+ + phosphoribosylformiminoaicar-phosphate <=> phosphoribulosylformimino-AICAR-phosphate  (cytosol)
   Genes: 1408205_._4_._peg_._1249

8. Imidazole-glycerol-3-phosphate synthase (rxn03135_c), EC 2.4.2.-, 4.1.3.-, 4.3.2.10
   L-Glutamine + phosphoribulosylformimino-AICAR-phosphate => L-Glutamate + 2 H+ + D-erythro-imidazol-glycerol-phosphate + AICAR  (cytosol)
   Genes: 1408205_._4_._peg_._1248

9. D-erythro-1-(Imidazol-4-yl)glycerol 3-phosphate hydro-lyase (rxn02473_c), EC 4.2.1.19
   D-erythro-imidazol-glycerol-phosphate => H2O + imidazole acetol-phosphate  (cytosol)
   Genes: 1408205_._4_._peg_._1251

10. L-Histidinol-phosphate phosphohydrolase (rxn02160_c), EC 3.1.3.15
   H2O + L-histidinol-phosphate => Phosphate + L-Histidinol  (cytosol)
   Genes: 1408205_._4_._peg_._1029

11. L-Histidinol:NAD+ oxidoreductase (rxn02159_c), EC 1.1.1.23
   NAD + L-Histidinol <=> NADH + H+ + L-Histidinal  (cytosol)
   Genes: 1408205_._4_._peg_._1254 or 1408205_._4_._peg_._1254

12. L-Histidinal:NAD+ oxidoreductase (rxn00863_c), EC 1.1.1.23
   H2O + NAD + L-Histidinal => NADH + 2 H+ + L-Histidine  (cytosol)
   Genes: 1408205_._4_._peg_._1254 or 1408205_._4_._peg_._1254

13. beta-Alanyl-N(pai)-methyl-L-histidine hydrolase (rxn02353_c), EC 3.4.13.20, 3.4.13.5
   H2O + Anserine <=> beta-Alanine + 1-Methylhistidine  (cytosol)
   Genes: 1408205_._4_._peg_._674

14. N-Formyl-L-aspartate amidohydrolase (rxn00376_c), EC 3.5.1.15, 3.5.1.8
   H2O + N-Formyl-L-aspartate <=> L-Aspartate + Formate  (cytosol)
   Genes: 1408205_._4_._peg_._2458